A KEGG organism pathway
Organism: Listeria welshimeri (Prokaryotes > Bacteria > Bacilli > Listeria)
Projected from a reference pathway through KEGG orthologs, so not all of it need apply to this organism.

[Reactions]
- Hydrogen sulfide => L-Cysteine. O-Acetyl-L-serine + Hydrogen sulfide <=> L-Cysteine + Acetate (R00897, EC 2.5.1.47). Catalysed by cysteine synthase: cysK (lwe0186).

This pathway is Sulfur cycle - Listeria welshimeri.
KEGG pathway lwe01320
Class: Pathway map

[Modules complete in this genome]
- Cysteine biosynthesis, serine => cysteine (M00021)
